One subsystem of Acinetobacter sp. ADP1 SEED model (ModelSEED/ProjectNotebooks), a genome-scale metabolic model of Acinetobacter baylyi ADP1: 4 reactions and 4 genes.

1. 6-Carboxyhexanoyl-CoA:L-alanine C-carboxyhexanoyltransferase, EC 2.3.1.47
   L-Alanine + H+ + Pimeloyl-CoA → CoA + CO2 + 8-Amino-7-oxononanoate  (cytosol)
   Genes: peg.769

2. S-Adenosyl-L-methionine:8-amino-7-oxononanoate aminotransferase, EC 2.6.1.62
   S-Adenosyl-L-methionine + 8-Amino-7-oxononanoate ⇌ 7-8-Diaminononanoate + S-Adenosyl-4-methylthio-2-oxobutanoate  (cytosol)
   Genes: peg.768

3. 7,8-Diaminononanoate:carbon-dioxide cyclo-ligase, EC 6.3.3.3
   ATP + CO2 + 7-8-Diaminononanoate → ADP + Phosphate + 3 H+ + Dethiobiotin  (cytosol)
   Genes: peg.829

4. Biotin:CoA ligase (AMP-forming), EC 6.2.1.11
   PPi + Biotinyl-5-AMP → ATP + H+ + BIOT  (cytosol)
   Genes: peg.754

Subsystem: Biotin biosynthesis